# Biosynthesis of amino acids - Ktedonobacteria bacterium brp13
KEGG pathway kbb01230
Organism: Ktedonobacteria bacterium brp13 (Prokaryotes > Bacteria > Chloroflexota > unclassified Ktedonobacteria)
Derived from the reference map by orthology, which does not show that the pathway is active here.
Class: Pathway map

This map presents a modular architecture of the biosynthesis pathways of twenty amino acids, which may be viewed as consisting of the core part and its extensions. The core part is the KEGG module for conversion of three-carbon compounds from glyceraldehyde-3P to pyruvate, together with the pathways around serine and glycine. This KEGG module is the most conserved one in the KEGG MODULE database and is found in almost all the completely sequenced genomes. The extensions are the pathways containing the reaction modules RM001, RM033, RM032, and RM002 for biosynthesis of branched-chain amino acids (left) and basic amino acids (bottom), and the pathways for biosynthesis of histidine and aromatic amino acids (top right). It is interesting to note that the so-called essential amino acids that cannot be synthesized in human and other organisms generally appear in these extensions. Furthermore, the bottom extension of basic amino acids appears to be most divergent containing multiple pathways for lysine biosynthesis and multiple gene sets for arginine biosynthesis.

[Valine/isoleucine biosynthesis, pyruvate => valine / 2-oxobutanoate => isoleucine (module M00019, complete in this genome)]
Step 1: Pyruvate => (S)-2-Acetolactate. (S)-2-Acetolactate + CO2 <=> 2 Pyruvate (R00226, EC 2.2.1.6). Catalysed by acetolactate synthase I/II/III large subunit: aruI (ccbrp13_06280), ccbrp13_26760; acetolactate synthase I/III small subunit: ccbrp13_26750.
Step 2: (S)-2-Acetolactate <=> 3-Hydroxy-3-methyl-2-oxobutanoic acid (R05071, EC 1.1.1.86). Catalysed by ketol-acid reductoisomerase: ccbrp13_26740, ilvC (ccbrp13_28310).
Step 3: 3-Hydroxy-3-methyl-2-oxobutanoic acid => (R)-2,3-Dihydroxy-3-methylbutanoate. (R)-2,3-Dihydroxy-3-methylbutanoate + NADP+ <=> 3-Hydroxy-3-methyl-2-oxobutanoic acid + NADPH + H+ (R04440, EC 1.1.1.86). Catalysed by ketol-acid reductoisomerase: ccbrp13_26740, ilvC.
* Alternative to steps 2-3: (S)-2-Acetolactate => (R)-2,3-Dihydroxy-3-methylbutanoate. (R)-2,3-Dihydroxy-3-methylbutanoate + NADP+ <=> (S)-2-Acetolactate + NADPH + H+ (R04439, EC 1.1.1.86). Catalysed by ketol-acid reductoisomerase: ccbrp13_26740, ilvC.
Step 4: (R)-2,3-Dihydroxy-3-methylbutanoate => 3-Methyl-2-oxobutanoic acid. (R)-2,3-Dihydroxy-3-methylbutanoate <=> 3-Methyl-2-oxobutanoic acid + H2O (R04441, EC 4.2.1.9). Catalysed by dihydroxy-acid dehydratase: ilvD (ccbrp13_18780).
Step 5: 3-Methyl-2-oxobutanoic acid <=> L-Valine. L-Valine + 2-Oxoglutarate <=> 3-Methyl-2-oxobutanoic acid + L-Glutamate (R01214, EC 2.6.1.42). Catalysed by branched-chain amino acid aminotransferase: ccbrp13_22370, ccbrp13_49530.
Step 6: New starting compound: 2-Oxobutanoate => (S)-2-Aceto-2-hydroxybutanoate. Pyruvate + 2-Oxobutanoate <=> (S)-2-Aceto-2-hydroxybutanoate + CO2 (R08648, EC 2.2.1.6). Catalysed by acetolactate synthase I/II/III large subunit: aruI, ccbrp13_26760; acetolactate synthase I/III small subunit: ccbrp13_26750.
Step 7: (S)-2-Aceto-2-hydroxybutanoate <=> (R)-3-Hydroxy-3-methyl-2-oxopentanoate (R05069, EC 1.1.1.86). Catalysed by ketol-acid reductoisomerase: ccbrp13_26740, ilvC.
Step 8: (R)-3-Hydroxy-3-methyl-2-oxopentanoate => (R)-2,3-Dihydroxy-3-methylpentanoate. (R)-2,3-Dihydroxy-3-methylpentanoate + NADP+ <=> (R)-3-Hydroxy-3-methyl-2-oxopentanoate + NADPH + H+ (R05068, EC 1.1.1.86). Catalysed by ketol-acid reductoisomerase: ccbrp13_26740, ilvC.
Step 9: (R)-2,3-Dihydroxy-3-methylpentanoate => (S)-3-Methyl-2-oxopentanoic acid. (R)-2,3-Dihydroxy-3-methylpentanoate <=> (S)-3-Methyl-2-oxopentanoic acid + H2O (R05070, EC 4.2.1.9). Catalysed by dihydroxy-acid dehydratase: ilvD.
Step 10: (S)-3-Methyl-2-oxopentanoic acid <=> L-Isoleucine. L-Isoleucine + 2-Oxoglutarate <=> (S)-3-Methyl-2-oxopentanoic acid + L-Glutamate (R02199, EC 2.6.1.42). Catalysed by branched-chain amino acid aminotransferase: ccbrp13_22370, ccbrp13_49530.

[Shikimate pathway, phosphoenolpyruvate + erythrose-4P => chorismate (module M00022, complete in this genome)]
Step 1: Phosphoenolpyruvate + D-Erythrose 4-phosphate => 2-Dehydro-3-deoxy-D-arabino-heptonate 7-phosphate. Phosphoenolpyruvate + D-Erythrose 4-phosphate + H2O <=> 2-Dehydro-3-deoxy-D-arabino-heptonate 7-phosphate + Orthophosphate (R01826, EC 2.5.1.54). Catalysed by 3-deoxy-7-phosphoheptulonate synthase: ccbrp13_32620, ccbrp13_50390, ccbrp13_65680.
Step 2: 2-Dehydro-3-deoxy-D-arabino-heptonate 7-phosphate => 3-Dehydroquinate. 2-Dehydro-3-deoxy-D-arabino-heptonate 7-phosphate <=> 3-Dehydroquinate + Orthophosphate (R03083, EC 4.2.3.4). Catalysed by shikimate kinase / 3-dehydroquinate synthase: ccbrp13_58200.
Step 3: 3-Dehydroquinate => 3-Dehydroshikimate. 3-Dehydroquinate <=> 3-Dehydroshikimate + H2O (R03084, EC 4.2.1.10). Catalysed by 3-dehydroquinate dehydratase II: aroQ (ccbrp13_58210).
Step 4: 3-Dehydroshikimate => Shikimate. Shikimate + NADP+ <=> 3-Dehydroshikimate + NADPH + H+ (R02413, EC 1.1.1.25). Catalysed by shikimate dehydrogenase: aroE (ccbrp13_51250).
Step 5: Shikimate => Shikimate 3-phosphate. ATP + Shikimate <=> ADP + Shikimate 3-phosphate (R02412, EC 2.7.1.71). Catalysed by shikimate kinase / 3-dehydroquinate synthase: ccbrp13_58200.
Step 6: Shikimate 3-phosphate => 5-O-(1-Carboxyvinyl)-3-phosphoshikimate. Phosphoenolpyruvate + Shikimate 3-phosphate <=> Orthophosphate + 5-O-(1-Carboxyvinyl)-3-phosphoshikimate (R03460, EC 2.5.1.19). Catalysed by 3-phosphoshikimate 1-carboxyvinyltransferase: aroA (ccbrp13_29170).
Step 7: 5-O-(1-Carboxyvinyl)-3-phosphoshikimate => Chorismate. 5-O-(1-Carboxyvinyl)-3-phosphoshikimate <=> Chorismate + Orthophosphate (R01714, EC 4.2.3.5). Catalysed by chorismate synthase: aroC (ccbrp13_40620).

[Tryptophan biosynthesis, chorismate => tryptophan (module M00023, complete in this genome)]
Step 1: Chorismate => Anthranilate. Chorismate + Ammonia <=> Anthranilate + Pyruvate + H2O (R00985, EC 4.1.3.27). Catalysed by anthranilate synthase component I: ccbrp13_65750; anthranilate synthase component II: ccbrp13_65740. Alternatively: Chorismate + L-Glutamine <=> Anthranilate + Pyruvate + L-Glutamate (R00986, EC 4.1.3.27). Catalysed by anthranilate synthase component I: ccbrp13_65750; anthranilate synthase component II: ccbrp13_65740.
Step 2: Anthranilate => N-(5-Phospho-D-ribosyl)anthranilate. N-(5-Phospho-D-ribosyl)anthranilate + Diphosphate <=> Anthranilate + 5-Phospho-alpha-D-ribose 1-diphosphate (R01073, EC 2.4.2.18). Catalysed by anthranilate phosphoribosyltransferase: trpD (ccbrp13_65730).
Step 3: N-(5-Phospho-D-ribosyl)anthranilate <=> 1-(2-Carboxyphenylamino)-1-deoxy-D-ribulose 5-phosphate (R03509, EC 5.3.1.24). Catalysed by phosphoribosylanthranilate isomerase: trpF (ccbrp13_66250); indole-3-glycerol phosphate synthase / phosphoribosylanthranilate isomerase: trpCF (ccbrp13_65720).
Step 4: 1-(2-Carboxyphenylamino)-1-deoxy-D-ribulose 5-phosphate => Indoleglycerol phosphate. 1-(2-Carboxyphenylamino)-1-deoxy-D-ribulose 5-phosphate <=> Indoleglycerol phosphate + CO2 + H2O (R03508, EC 4.1.1.48). Catalysed by indole-3-glycerol phosphate synthase / phosphoribosylanthranilate isomerase: trpCF.
Step 5: Indoleglycerol phosphate => L-Tryptophan. L-Serine + Indoleglycerol phosphate <=> L-Tryptophan + D-Glyceraldehyde 3-phosphate + H2O (R02722, EC 4.2.1.20). Catalysed by tryptophan synthase alpha chain: trpA (ccbrp13_65700); tryptophan synthase beta chain: trpB1 (ccbrp13_65710); tryptophan synthase beta chain: trpB (ccbrp13_63630).

[Ornithine biosynthesis, glutamate => ornithine (module M00028, complete in this genome)]
Step 1: L-Glutamate => N-Acetyl-L-glutamate. Acetyl-CoA + L-Glutamate <=> CoA + N-Acetyl-L-glutamate (R00259, EC 2.3.1.1). Catalysed by glutamate N-acetyltransferase / amino-acid N-acetyltransferase: argJ2_1 (ccbrp13_05600), argJ2_2 (ccbrp13_55670).
Step 2: N-Acetyl-L-glutamate => N-Acetyl-L-glutamate 5-phosphate. ATP + N-Acetyl-L-glutamate <=> ADP + N-Acetyl-L-glutamate 5-phosphate (R02649, EC 2.7.2.8). Catalysed by acetylglutamate kinase: argB_1 (ccbrp13_05610), argB_2 (ccbrp13_68280).
Step 3: N-Acetyl-L-glutamate 5-phosphate => N-Acetyl-L-glutamate 5-semialdehyde. N-Acetyl-L-glutamate 5-semialdehyde + Orthophosphate + NADP+ <=> N-Acetyl-L-glutamate 5-phosphate + NADPH + H+ (R03443, EC 1.2.1.38). Catalysed by N-acetyl-gamma-glutamyl-phosphate reductase: argC_2 (ccbrp13_68270), argC_3 (ccbrp13_71430).
Step 4: N-Acetyl-L-glutamate 5-semialdehyde => N-Acetylornithine. N-Acetylornithine + 2-Oxoglutarate <=> N-Acetyl-L-glutamate 5-semialdehyde + L-Glutamate (R02283, EC 2.6.1.11). Catalysed by acetylornithine/N-succinyldiaminopimelate aminotransferase: argD (ccbrp13_27120).
Step 5: N-Acetylornithine => L-Ornithine. N-Acetylornithine + H2O <=> Acetate + L-Ornithine (R00669, EC 3.5.1.16). Catalysed by acetylornithine deacetylase: ccbrp13_02870, ccbrp13_09420. Alternatively: N-Acetylornithine + L-Glutamate <=> L-Ornithine + N-Acetyl-L-glutamate (R02282, EC 2.3.1.35). Catalysed by glutamate N-acetyltransferase / amino-acid N-acetyltransferase: argJ2_1, argJ2_2.

[Glycolysis, core module involving three-carbon compounds (module M00002, complete in this genome)]
Step 1: Glycerone phosphate <=> D-Glyceraldehyde 3-phosphate. D-Glyceraldehyde 3-phosphate <=> Glycerone phosphate (R01015, EC 5.3.1.1). Catalysed by triosephosphate isomerase (TIM): tpiA (ccbrp13_45610).
Step 2: D-Glyceraldehyde 3-phosphate <=> 3-Phospho-D-glyceroyl phosphate. D-Glyceraldehyde 3-phosphate + Orthophosphate + NAD+ <=> 3-Phospho-D-glyceroyl phosphate + NADH + H+ (R01061, EC 1.2.1.12). Catalysed by glyceraldehyde 3-phosphate dehydrogenase (phosphorylating): ccbrp13_45630.
Step 3: 3-Phospho-D-glyceroyl phosphate <=> 3-Phospho-D-glycerate. ATP + 3-Phospho-D-glycerate <=> ADP + 3-Phospho-D-glyceroyl phosphate (R01512, EC 2.7.2.3). Catalysed by phosphoglycerate kinase: pgk (ccbrp13_45620).
Step 4: 3-Phospho-D-glycerate <=> 2-Phospho-D-glycerate. 2-Phospho-D-glycerate <=> 3-Phospho-D-glycerate (R01518, EC 5.4.2.11, 5.4.2.12). Catalysed by 2,3-bisphosphoglycerate-independent phosphoglycerate mutase: gpmI (ccbrp13_52620); 2,3-bisphosphoglycerate-dependent phosphoglycerate mutase: ccbrp13_22820, ccbrp13_38410.
Step 5: 2-Phospho-D-glycerate <=> Phosphoenolpyruvate. 2-Phospho-D-glycerate <=> Phosphoenolpyruvate + H2O (R00658, EC 4.2.1.11). Catalysed by enolase 1/2/3: eno (ccbrp13_42250).
Step 6: Phosphoenolpyruvate => Pyruvate. ATP + Pyruvate <=> ADP + Phosphoenolpyruvate (R00200, EC 2.7.1.40). Catalysed by pyruvate kinase: ccbrp13_23870.

[Threonine biosynthesis, aspartate => homoserine => threonine (module M00018, complete in this genome)]
Step 1: L-Aspartate => 4-Phospho-L-aspartate. ATP + L-Aspartate <=> ADP + 4-Phospho-L-aspartate (R00480, EC 2.7.2.4). Catalysed by aspartate kinase: ccbrp13_54000.
Step 2: 4-Phospho-L-aspartate => L-Aspartate 4-semialdehyde. L-Aspartate 4-semialdehyde + Orthophosphate + NADP+ <=> 4-Phospho-L-aspartate + NADPH + H+ (R02291, EC 1.2.1.11). Catalysed by aspartate-semialdehyde dehydrogenase: ccbrp13_54010.
Step 3: L-Aspartate 4-semialdehyde => L-Homoserine. L-Homoserine + NAD+ <=> L-Aspartate 4-semialdehyde + NADH + H+ (R01773, EC 1.1.1.3). Catalysed by homoserine dehydrogenase: ccbrp13_63530, ccbrp13_66530. Alternatively: L-Homoserine + NADP+ <=> L-Aspartate 4-semialdehyde + NADPH + H+ (R01775, EC 1.1.1.3). Catalysed by homoserine dehydrogenase: ccbrp13_63530, ccbrp13_66530.
Step 4: L-Homoserine => O-Phospho-L-homoserine. ATP + L-Homoserine <=> ADP + O-Phospho-L-homoserine (R01771, EC 2.7.1.39). Catalysed by homoserine kinase: ccbrp13_26720; homoserine kinase type II: thrB (ccbrp13_29420), ccbrp13_54280, ccbrp13_68460.
Step 5: O-Phospho-L-homoserine => L-Threonine. O-Phospho-L-homoserine + H2O <=> L-Threonine + Orthophosphate (R01466, EC 4.2.3.1). Catalysed by threonine synthase: ccbrp13_05850, ccbrp13_26710, ccbrp13_33090.

[Pentose phosphate pathway, non-oxidative phase, fructose-6P => ribose-5P (module M00007, complete in this genome)]
Step 1: D-Fructose 6-phosphate + D-Glyceraldehyde 3-phosphate <=> D-Erythrose 4-phosphate + D-Xylulose 5-phosphate (R01067, EC 2.2.1.1). Catalysed by transketolase: ccbrp13_04600, ccbrp13_23700, tkt (ccbrp13_28740).
Step 2: D-Erythrose 4-phosphate + D-Fructose 6-phosphate <=> Sedoheptulose 7-phosphate + D-Glyceraldehyde 3-phosphate. Sedoheptulose 7-phosphate + D-Glyceraldehyde 3-phosphate <=> D-Erythrose 4-phosphate + D-Fructose 6-phosphate (R08575, EC 2.2.1.2). Catalysed by transaldolase: ccbrp13_28750.
Step 3: Sedoheptulose 7-phosphate + D-Glyceraldehyde 3-phosphate <=> D-Ribose 5-phosphate + D-Xylulose 5-phosphate (R01641, EC 2.2.1.1). Catalysed by transketolase: ccbrp13_04600, ccbrp13_23700, tkt.
Step 4: D-Xylulose 5-phosphate <=> D-Ribulose 5-phosphate. D-Ribulose 5-phosphate <=> D-Xylulose 5-phosphate (R01529, EC 5.1.3.1). Catalysed by ribulose-phosphate 3-epimerase: rpe (ccbrp13_28790), ccbrp13_31250.
Step 5: D-Ribulose 5-phosphate <=> D-Ribose 5-phosphate. D-Ribose 5-phosphate <=> D-Ribulose 5-phosphate (R01056, EC 5.3.1.6). Catalysed by ribose 5-phosphate isomerase A: rpiA (ccbrp13_28280).

[Citrate cycle, first carbon oxidation, oxaloacetate => 2-oxoglutarate (module M00010, complete in this genome)]
Step 1: Oxaloacetate + Acetyl-CoA => Citrate. Citrate + CoA <=> Acetyl-CoA + H2O + Oxaloacetate (R00351, EC 2.3.3.1). Catalysed by citrate synthase: citA (ccbrp13_50260).
Step 2: Citrate => Isocitrate. Citrate <=> cis-Aconitate + H2O (R01325, EC 4.2.1.3). Catalysed by aconitate hydratase: ccbrp13_36340. Then: Isocitrate <=> cis-Aconitate + H2O (R01900, EC 4.2.1.3). Catalysed by aconitate hydratase: ccbrp13_36340. Alternatively: Citrate <=> Isocitrate (R01324, EC 4.2.1.3). Catalysed by aconitate hydratase: ccbrp13_36340.
Step 3: Isocitrate => 2-Oxoglutarate. Isocitrate + NADP+ <=> Oxalosuccinate + NADPH + H+ (R01899, EC 1.1.1.42). Catalysed by isocitrate dehydrogenase: leuB_1 (ccbrp13_53010). Then: Oxalosuccinate <=> 2-Oxoglutarate + CO2 (R00268, EC 1.1.1.42). Catalysed by isocitrate dehydrogenase: leuB_1. Alternatively: Isocitrate + NADP+ <=> 2-Oxoglutarate + CO2 + NADPH + H+ (R00267, EC 1.1.1.42). Catalysed by isocitrate dehydrogenase: leuB_1. Alternatively: Isocitrate + NAD+ <=> 2-Oxoglutarate + CO2 + NADH + H+ (R00709, EC 1.1.1.41). Catalysed by isocitrate dehydrogenase (NAD+): ccbrp13_26180.

[Arginine biosynthesis, ornithine => arginine (module M00844, complete in this genome)]
Step 1: Carbamoyl phosphate + L-Ornithine => L-Citrulline. Carbamoyl phosphate + L-Ornithine <=> Orthophosphate + L-Citrulline (R01398, EC 2.1.3.3). Catalysed by ornithine carbamoyltransferase: arcB (ccbrp13_05180), argF (ccbrp13_56880).
Step 2: L-Citrulline + L-Aspartate => N-(L-Arginino)succinate. ATP + L-Citrulline + L-Aspartate <=> AMP + Diphosphate + N-(L-Arginino)succinate (R01954, EC 6.3.4.5). Catalysed by argininosuccinate synthase: argG (ccbrp13_54400).
Step 3: N-(L-Arginino)succinate => L-Arginine + Fumarate. N-(L-Arginino)succinate <=> Fumarate + L-Arginine (R01086, EC 4.3.2.1). Catalysed by argininosuccinate lyase: argH (ccbrp13_54410).

[Cysteine biosynthesis, serine => cysteine (module M00021, complete in this genome)]
Step 1: L-Serine => O-Acetyl-L-serine. L-Serine + Acetyl-CoA <=> O-Acetyl-L-serine + CoA (R00586, EC 2.3.1.30). Catalysed by serine O-acetyltransferase: ccbrp13_65280.
Step 2: O-Acetyl-L-serine + Hydrogen sulfide => L-Cysteine. O-Acetyl-L-serine + Hydrogen sulfide <=> L-Cysteine + Acetate (R00897, EC 2.5.1.47). Catalysed by cysteine synthase: cysK (ccbrp13_49130).

[Cysteine biosynthesis, homocysteine + serine => cysteine (module M00338, complete in this genome)]
Step 1: L-Serine + L-Homocysteine => L-Cystathionine. L-Serine + L-Homocysteine <=> L-Cystathionine + H2O (R01290, EC 4.2.1.22). Catalysed by cystathionine beta-synthase: ccbrp13_69310.
Step 2: L-Cystathionine => L-Cysteine. L-Cystathionine + H2O <=> L-Cysteine + Ammonia + 2-Oxobutanoate (R01001, EC 4.4.1.1). Catalysed by cystathionine gamma-lyase: metB (ccbrp13_39060).

[Methionine biosynthesis, aspartate => homoserine => methionine (module M00017, partly present)]
Step 1: L-Aspartate => 4-Phospho-L-aspartate. Reaction R00480 (ccbrp13_54000), as in step 1 of module M00018.
Step 2: 4-Phospho-L-aspartate => L-Aspartate 4-semialdehyde. Reaction R02291 (ccbrp13_54010), as in step 2 of module M00018.
Step 3: L-Aspartate 4-semialdehyde => L-Homoserine. Reaction R01773 (ccbrp13_63530, ccbrp13_66530), as in step 3 of module M00018. Alternatively: Reaction R01775 (ccbrp13_63530, ccbrp13_66530), as in step 3 of module M00018.
Step 4: L-Homoserine => O-Succinyl-L-homoserine. Succinyl-CoA + L-Homoserine <=> CoA + O-Succinyl-L-homoserine (R01777, EC 2.3.1.46). Catalysed by homoserine O-acetyltransferase/O-succinyltransferase: ccbrp13_17360, metX (ccbrp13_53980).
Step 5: O-Succinyl-L-homoserine => L-Cystathionine. Reaction R03260. No gene is listed for this step.
Step 6: From the product of step 3: L-Homoserine => O-Phospho-L-homoserine. Reaction R01771 (ccbrp13_26720, thrB, ccbrp13_54280, ccbrp13_68460), as in step 4 of module M00018.
Step 7: O-Phospho-L-homoserine => L-Cystathionine. Reaction R13363. No gene is listed for this step.
Step 8: L-Cystathionine => L-Homocysteine. Reaction R01286. No gene is listed for this step.
Step 9: L-Homocysteine => L-Methionine. 5-Methyltetrahydrofolate + L-Homocysteine <=> Tetrahydrofolate + L-Methionine (R00946, EC 2.1.1.13). Catalysed by 5-methyltetrahydrofolate--homocysteine methyltransferase: ccbrp13_28110; methionine synthase / methylenetetrahydrofolate reductase (NADH): metF-2 (ccbrp13_09160). Alternatively: 5-Methyltetrahydropteroyltri-L-glutamate + L-Homocysteine <=> Tetrahydropteroyltri-L-glutamate + L-Methionine (R04405, EC 2.1.1.14). Catalysed by 5-methyltetrahydropteroyltriglutamate--homocysteine methyltransferase: metE (ccbrp13_46850).

[Lysine biosynthesis, DAP aminotransferase pathway, aspartate => lysine (module M00527, partly present)]
Step 1: L-Aspartate => 4-Phospho-L-aspartate. Reaction R00480 (ccbrp13_54000), as in step 1 of module M00018.
Step 2: 4-Phospho-L-aspartate => L-Aspartate 4-semialdehyde. Reaction R02291 (ccbrp13_54010), as in step 2 of module M00018.
Step 3: L-Aspartate 4-semialdehyde => (2S,4S)-4-Hydroxy-2,3,4,5-tetrahydrodipicolinate. L-Aspartate 4-semialdehyde + Pyruvate <=> (2S,4S)-4-Hydroxy-2,3,4,5-tetrahydrodipicolinate + H2O (R10147, EC 4.3.3.7). Catalysed by 4-hydroxy-tetrahydrodipicolinate synthase: ccbrp13_47560.
Step 4: (2S,4S)-4-Hydroxy-2,3,4,5-tetrahydrodipicolinate => 2,3,4,5-Tetrahydrodipicolinate. Reaction R04198 or R04199. No gene is listed for this step.
Step 5: 2,3,4,5-Tetrahydrodipicolinate => LL-2,6-Diaminoheptanedioate. LL-2,6-Diaminoheptanedioate + 2-Oxoglutarate <=> 2,3,4,5-Tetrahydrodipicolinate + L-Glutamate + H2O (R07613, EC 2.6.1.83). Catalysed by LL-diaminopimelate aminotransferase: dapL (ccbrp13_26990).
Step 6: LL-2,6-Diaminoheptanedioate => meso-2,6-Diaminoheptanedioate. Reaction R02735. No gene is listed for this step.
Step 7: meso-2,6-Diaminoheptanedioate => L-Lysine. meso-2,6-Diaminoheptanedioate <=> L-Lysine + CO2 (R00451, EC 4.1.1.20). Catalysed by diaminopimelate decarboxylase: ccbrp13_62920.

[Lysine biosynthesis, mediated by LysW, 2-aminoadipate => lysine (module M00031, partly present)]
Step 1: L-2-Aminoadipate => LysW-gamma-L-alpha-aminoadipate. L-2-Aminoadipate + alpha-Aminoadipate carrier protein LysW + ATP <=> LysW-gamma-L-alpha-aminoadipate + ADP + Orthophosphate (R09775, EC 6.3.2.43). Catalysed by [lysine-biosynthesis-protein LysW]---L-2-aminoadipate ligase: ccbrp13_35990.
Step 2: LysW-gamma-L-alpha-aminoadipate => LysW-gamma-L-alpha-aminoadipyl 6-phosphate. LysW-gamma-L-alpha-aminoadipate + ATP <=> LysW-gamma-L-alpha-aminoadipyl 6-phosphate + ADP (R09776, EC 2.7.2.17). Catalysed by [amino group carrier protein]-L-2-aminoadipate/L-glutamate 6-kinase: ccbrp13_35970.
Step 3: LysW-gamma-L-alpha-aminoadipyl 6-phosphate => LysW-gamma-L-alpha-aminoadipate 6-semialdehyde. LysW-gamma-L-alpha-aminoadipyl 6-phosphate + NADPH + H+ <=> LysW-gamma-L-alpha-aminoadipate 6-semialdehyde + NADP+ + Orthophosphate (R09777, EC 1.2.1.103). Catalysed by [amino group carrier protein]-6-phospho-L-2-aminoadipate/5-phospho-L-glutamate reductase: argC_1 (ccbrp13_35980).
Step 4: LysW-gamma-L-alpha-aminoadipate 6-semialdehyde => LysW-gamma-L-lysine. LysW-gamma-L-alpha-aminoadipate 6-semialdehyde + L-Glutamate <=> LysW-gamma-L-lysine + 2-Oxoglutarate (R09778, EC 2.6.1.118). Catalysed by [amino-group carrier protein]-gamma-(L-lysyl/L-ornithyl)-L-glutamate aminotransferase: ccbrp13_35960.
Step 5: LysW-gamma-L-lysine => L-Lysine. Reaction R09779. No gene is listed for this step.

[Phenylalanine biosynthesis, chorismate => phenylpyruvate => phenylalanine (module M00024, partly present)]
Step 1: Chorismate <=> Prephenate (R01715, EC 5.4.99.5). Catalysed by chorismate mutase: ccbrp13_65690.
Step 2: Prephenate => Phenylpyruvate. Prephenate <=> Phenylpyruvate + H2O + CO2 (R01373, EC 4.2.1.51). Catalysed by prephenate dehydratase: pheA (ccbrp13_34870).
Step 3: Phenylpyruvate => L-Phenylalanine. L-Phenylalanine + 2-Oxoglutarate <=> Phenylpyruvate + L-Glutamate (R00694, EC 2.6.1.1). Catalysed by aspartate aminotransferase: ccbrp13_45640, aspC_2 (ccbrp13_45880).

[Tyrosine biosynthesis, chorismate => HPP => tyrosine (module M00025, partly present)]
Step 1: Chorismate => Prephenate. Reaction R01715 (ccbrp13_65690), as in step 1 of module M00024.
Step 2: Prephenate => 3-(4-Hydroxyphenyl)pyruvate. Prephenate + NAD+ <=> 3-(4-Hydroxyphenyl)pyruvate + CO2 + NADH + H+ (R01728, EC 1.3.1.12). Catalysed by prephenate dehydrogenase: ccbrp13_68550.
Step 3: 3-(4-Hydroxyphenyl)pyruvate => L-Tyrosine. L-Tyrosine + 2-Oxoglutarate <=> 3-(4-Hydroxyphenyl)pyruvate + L-Glutamate (R00734, EC 2.6.1.1). Catalysed by aspartate aminotransferase: ccbrp13_45640, aspC_2.

[Ornithine biosynthesis, mediated by LysW, glutamate => ornithine (module M00763, partly present)]
Step 1: L-Glutamate => LysW-L-glutamate. Reaction R10929. No gene is listed for this step.
Step 2: LysW-L-glutamate => LysW-L-glutamyl 5-phosphate. LysW-L-glutamate + ATP <=> LysW-L-glutamyl 5-phosphate + ADP (R10930, EC 2.7.2.19). Catalysed by [amino group carrier protein]-L-2-aminoadipate/L-glutamate 6-kinase: ccbrp13_35970.
Step 3: LysW-L-glutamyl 5-phosphate => LysW-L-glutamate 5-semialdehyde. LysW-L-glutamyl 5-phosphate + NADPH + H+ <=> LysW-L-glutamate 5-semialdehyde + NADP+ + Orthophosphate (R10931, EC 1.2.1.106). Catalysed by [amino group carrier protein]-6-phospho-L-2-aminoadipate/5-phospho-L-glutamate reductase: argC_1.
Step 4: LysW-L-glutamate 5-semialdehyde => LysW-L-ornithine. LysW-L-glutamate 5-semialdehyde + L-Glutamate <=> LysW-L-ornithine + 2-Oxoglutarate (R10932, EC 2.6.1.-). Catalysed by [amino-group carrier protein]-gamma-(L-lysyl/L-ornithyl)-L-glutamate aminotransferase: ccbrp13_35960.
Step 5: LysW-L-ornithine => L-Ornithine. Reaction R10933. No gene is listed for this step.

[Isoleucine biosynthesis, pyruvate => 2-oxobutanoate (module M00535, partly present)]
Step 1: Pyruvate => (R)-2-Methylmalate. Reaction R07399. No gene is listed for this step.
Step 2: (R)-2-Methylmalate => 2-Methylmaleate. (R)-2-Methylmalate <=> 2-Methylmaleate + H2O (R03896, EC 4.2.1.35). Catalysed by 3-isopropylmalate/(R)-2-methylmalate dehydratase large subunit: leuC (ccbrp13_53430); 3-isopropylmalate/(R)-2-methylmalate dehydratase small subunit: ccbrp13_35930, leuD (ccbrp13_53440).
Step 3: 2-Methylmaleate => D-erythro-3-Methylmalate. 2-Methylmaleate + H2O <=> D-erythro-3-Methylmalate (R03898, EC 4.2.1.35). Catalysed by 3-isopropylmalate/(R)-2-methylmalate dehydratase large subunit: leuC; 3-isopropylmalate/(R)-2-methylmalate dehydratase small subunit: ccbrp13_35930, leuD.
Step 4: D-erythro-3-Methylmalate => 2-Oxobutanoate. 2-Oxobutanoate + CO2 + NADH + H+ <=> D-erythro-3-Methylmalate + NAD+ (R00994, EC 1.1.1.85). Catalysed by 3-isopropylmalate dehydrogenase: ccbrp13_35920, leuB_2 (ccbrp13_59360).

[Serine biosynthesis, glycerate-3P => serine (module M00020, partly present)]
Step 1: 3-Phospho-D-glycerate <=> 3-Phosphonooxypyruvate. 3-Phospho-D-glycerate + NAD+ <=> 3-Phosphonooxypyruvate + NADH + H+ (R01513, EC 1.1.1.95). Catalysed by D-3-phosphoglycerate dehydrogenase / 2-oxoglutarate reductase: ccbrp13_02610, ccbrp13_14980, ccbrp13_23890.
Step 2: 3-Phosphonooxypyruvate <=> O-Phospho-L-serine. Reaction R04173. No gene is listed for this step.
Step 3: O-Phospho-L-serine => L-Serine. O-Phospho-L-serine + H2O <=> L-Serine + Orthophosphate (R00582, EC 3.1.3.3). Catalysed by phosphoserine phosphatase: ccbrp13_22760, ccbrp13_64020.

[Further reactions]
* N-Succinyl-2-L-amino-6-oxoheptanedioate => N-Succinyl-LL-2,6-diaminoheptanedioate. N-Succinyl-LL-2,6-diaminoheptanedioate + 2-Oxoglutarate <=> N-Succinyl-2-L-amino-6-oxoheptanedioate + L-Glutamate (R04475, EC 2.6.1.17). Catalysed by acetylornithine/N-succinyldiaminopimelate aminotransferase: argD; N-succinyldiaminopimelate aminotransferase: ccbrp13_35180.
* N-Acetyl-L-citrulline => L-Citrulline. N-Acetyl-L-citrulline + H2O <=> Acetate + L-Citrulline (R09107, EC 3.5.1.16). Catalysed by acetylornithine deacetylase: ccbrp13_02870, ccbrp13_09420.
* L-Threonine => 2-Oxobutanoate. L-Threonine <=> 2-Oxobutanoate + Ammonia (R00996, EC 4.3.1.19). Catalysed by threonine dehydratase: ilvA (ccbrp13_18610), ccbrp13_48100, ccbrp13_65530.
* L-Methionine => S-Adenosyl-L-methionine. Orthophosphate + Diphosphate + S-Adenosyl-L-methionine <=> ATP + L-Methionine + H2O (R00177, EC 2.5.1.6). Catalysed by S-adenosylmethionine synthetase: metK (ccbrp13_27280).
* L-Arginine => L-Ornithine + Urea. L-Arginine + H2O <=> L-Ornithine + Urea (R00551, EC 3.5.3.1). Catalysed by arginase: ccbrp13_49540.
* 2-Oxoglutarate + Acetyl-CoA => (R)-2-Hydroxybutane-1,2,4-tricarboxylate. Acetyl-CoA + H2O + 2-Oxoglutarate <=> (R)-2-Hydroxybutane-1,2,4-tricarboxylate + CoA (R00271, EC 2.3.3.14). Catalysed by homocitrate synthase: ccbrp13_35950.
* (R)-2-Hydroxybutane-1,2,4-tricarboxylate => (Z)-But-1-ene-1,2,4-tricarboxylate. (R)-2-Hydroxybutane-1,2,4-tricarboxylate <=> (Z)-But-1-ene-1,2,4-tricarboxylate + H2O (R03444, EC 4.2.1.114). Catalysed by methanogen homoaconitase large subunit: ccbrp13_35940.
* (Z)-But-1-ene-1,2,4-tricarboxylate => Homoisocitrate. Homoisocitrate <=> (Z)-But-1-ene-1,2,4-tricarboxylate + H2O (R04371, EC 4.2.1.114). Catalysed by methanogen homoaconitase large subunit: ccbrp13_35940.
* (R)-2-Hydroxybutane-1,2,4-tricarboxylate <=> Homoisocitrate (R09720, EC 4.2.1.114). Catalysed by methanogen homoaconitase large subunit: ccbrp13_35940.
* D-Fructose 6-phosphate <=> D-Fructose 1,6-bisphosphate. ATP + D-Fructose 6-phosphate <=> ADP + D-Fructose 1,6-bisphosphate (R00756, EC 2.7.1.11). Catalysed by ATP-dependent phosphofructokinase / diphosphate-dependent phosphofructokinase: ccbrp13_06180, pfp (ccbrp13_65260).
* D-Fructose 1,6-bisphosphate <=> D-Glyceraldehyde 3-phosphate. D-Fructose 1,6-bisphosphate <=> Glycerone phosphate + D-Glyceraldehyde 3-phosphate (R01068, EC 4.1.2.13). Catalysed by fructose-bisphosphate aldolase, class I: fbaB (ccbrp13_59580).
* L-Arogenate => L-Phenylalanine. L-Arogenate <=> L-Phenylalanine + H2O + CO2 (R00691, EC 4.2.1.51). Catalysed by prephenate dehydratase: pheA.
* D-Ribose 5-phosphate => 5-Phospho-alpha-D-ribose 1-diphosphate. ATP + D-Ribose 5-phosphate <=> AMP + 5-Phospho-alpha-D-ribose 1-diphosphate (R01049, EC 2.7.6.1). Catalysed by ribose-phosphate pyrophosphokinase: ccbrp13_42980, prsA (ccbrp13_44750).
* 5-Phospho-alpha-D-ribose 1-diphosphate => 1-(5-Phospho-D-ribosyl)-ATP. 1-(5-Phospho-D-ribosyl)-ATP + Diphosphate <=> ATP + 5-Phospho-alpha-D-ribose 1-diphosphate (R01071, EC 2.4.2.17). Catalysed by ATP phosphoribosyltransferase: hisG (ccbrp13_54440).
* Phosphoribosyl-AMP => 5-(5-Phospho-D-ribosylaminoformimino)-1-(5-phosphoribosyl)-imidazole-4-carboxamide. Phosphoribosyl-AMP + H2O <=> 5-(5-Phospho-D-ribosylaminoformimino)-1-(5-phosphoribosyl)-imidazole-4-carboxamide (R04037, EC 3.5.4.19). Catalysed by phosphoribosyl-AMP cyclohydrolase: hisI (ccbrp13_68330).
* 5-(5-Phospho-D-ribosylaminoformimino)-1-(5-phosphoribosyl)-imidazole-4-carboxamide <=> N-(5'-Phospho-D-1'-ribulosylformimino)-5-amino-1-(5''-phospho-D-ribosyl)-4-imidazolecarboxamide (R04640, EC 5.3.1.16). Catalysed by phosphoribosylformimino-5-aminoimidazole carboxamide ribotide isomerase: hisA (ccbrp13_68310).
* N-(5'-Phospho-D-1'-ribulosylformimino)-5-amino-1-(5''-phospho-D-ribosyl)-4-imidazolecarboxamide => D-erythro-1-(Imidazol-4-yl)glycerol 3-phosphate. N-(5'-Phospho-D-1'-ribulosylformimino)-5-amino-1-(5''-phospho-D-ribosyl)-4-imidazolecarboxamide + L-Glutamine <=> D-erythro-1-(Imidazol-4-yl)glycerol 3-phosphate + 1-(5'-Phosphoribosyl)-5-amino-4-imidazolecarboxamide + L-Glutamate (R04558, EC 4.3.2.10). Catalysed by imidazole glycerol-phosphate synthase subunit HisF: ccbrp13_68320; imidazole glycerol-phosphate synthase subunit HisH: hisH (ccbrp13_68300).
* 3-Methyl-2-oxobutanoic acid => alpha-Isopropylmalate. alpha-Isopropylmalate + CoA <=> Acetyl-CoA + 3-Methyl-2-oxobutanoic acid + H2O (R01213, EC 2.3.3.13). Catalysed by 2-isopropylmalate synthase: ccbrp13_26730, leuA (ccbrp13_69510).
* alpha-Isopropylmalate => (2R,3S)-3-Isopropylmalate. (2R,3S)-3-Isopropylmalate <=> alpha-Isopropylmalate (R10170, EC 4.2.1.33). Catalysed by 3-isopropylmalate/(R)-2-methylmalate dehydratase large subunit: leuC; 3-isopropylmalate/(R)-2-methylmalate dehydratase small subunit: ccbrp13_35930, leuD.
* (2R,3S)-3-Isopropylmalate => 4-Methyl-2-oxopentanoate. (2R,3S)-3-Isopropylmalate + NAD+ <=> 4-Methyl-2-oxopentanoate + CO2 + NADH + H+ (R10052, EC 1.1.1.85). Catalysed by 3-isopropylmalate dehydrogenase: ccbrp13_35920, leuB_2.
* L-Aspartate <=> Oxaloacetate. L-Aspartate + 2-Oxoglutarate <=> Oxaloacetate + L-Glutamate (R00355, EC 2.6.1.1). Catalysed by aspartate aminotransferase: ccbrp13_45640, aspC_2.
* L-Aspartate => L-Asparagine. ATP + L-Aspartate + L-Glutamine + H2O <=> AMP + Diphosphate + L-Asparagine + L-Glutamate (R00578, EC 6.3.5.4). Catalysed by asparagine synthase (glutamine-hydrolysing): ccbrp13_07670, asnB_1 (ccbrp13_58400), asnB_2 (ccbrp13_58410).
* L-Glutamate => L-Glutamine. ATP + L-Glutamate + Ammonia <=> ADP + Orthophosphate + L-Glutamine (R00253, EC 6.3.1.2). Catalysed by glutamine synthetase: ccbrp13_09970, ccbrp13_50750, ccbrp13_68160.
* L-Threonine <=> Glycine. L-Threonine <=> Glycine + Acetaldehyde (R00751, EC 4.1.2.48). Catalysed by threonine aldolase: ccbrp13_23240.
* Glycine <=> L-Serine. 5,10-Methylenetetrahydrofolate + Glycine + H2O <=> Tetrahydrofolate + L-Serine (R00945, EC 2.1.2.1). Catalysed by glycine hydroxymethyltransferase: glyA (ccbrp13_27190), ccbrp13_58600.
* L-Serine => Pyruvate. L-Serine <=> Pyruvate + Ammonia (R00220, EC 4.3.1.19). Catalysed by threonine dehydratase: ilvA, ccbrp13_48100, ccbrp13_65530.
* O-Phospho-L-serine => L-Cysteine. O-Phospho-L-serine + Hydrogen sulfide <=> L-Cysteine + Orthophosphate (R07274, EC 2.5.1.47). Catalysed by cysteine synthase: cysK.
* O-Acetyl-L-serine => S-Sulfo-L-cysteine. O-Acetyl-L-serine + Thiosulfate <=> S-Sulfo-L-cysteine + Acetate (R03132, EC 2.5.1.144). Catalysed by S-sulfo-L-cysteine synthase (O-acetyl-L-serine-dependent): ccbrp13_62930.
* L-Histidinol => L-Histidine. L-Histidinol + 2 NAD+ + H2O <=> L-Histidine + 2 NADH + 2 H+ (R01158, EC 1.1.1.23). Catalysed by histidinol dehydrogenase: hisD (ccbrp13_39650).
* L-Leucine <=> 4-Methyl-2-oxopentanoate. L-Leucine + 2-Oxoglutarate <=> 4-Methyl-2-oxopentanoate + L-Glutamate (R01090, EC 2.6.1.42). Catalysed by branched-chain amino acid aminotransferase: ccbrp13_22370, ccbrp13_49530.

[Modules complete in this genome]
* Valine/isoleucine biosynthesis, pyruvate => valine / 2-oxobutanoate => isoleucine (M00019)
* Cysteine biosynthesis, serine => cysteine (M00021)
* Shikimate pathway, phosphoenolpyruvate + erythrose-4P => chorismate (M00022)
* Tryptophan biosynthesis, chorismate => tryptophan (M00023)
* Ornithine biosynthesis, glutamate => ornithine (M00028)
* Cysteine biosynthesis, homocysteine + serine => cysteine (M00338)
* Citrate cycle, first carbon oxidation, oxaloacetate => 2-oxoglutarate (M00010)
* Glycolysis, core module involving three-carbon compounds (M00002)
* PRPP biosynthesis, ribose-5P => PRPP (M00005)
* Pentose phosphate pathway, non-oxidative phase, fructose-6P => ribose-5P (M00007)
* Threonine biosynthesis, aspartate => homoserine => threonine (M00018)
* Isoleucine biosynthesis, threonine => 2-oxobutanoate => isoleucine (M00570)
* Leucine biosynthesis, 2-oxoisovalerate => 2-oxoisocaproate (M00432)
* Arginine biosynthesis, ornithine => arginine (M00844)
